# Quorum sensing - Klebsiella variicola 342
KEGG pathway kpe02024
Organism: Klebsiella variicola 342 (Prokaryotes > Bacteria > Enterobacteria > Klebsiella)
Genes are placed on KEGG's reference pathway by orthology. The organism may not use every step.
Class: Cellular Processes > Cellular community - prokaryotes

Quorum sensing (QS) is a regulatory system that allows bacteria to share information about cell density and adjust gene expression accordingly. All QS bacteria produce and release chemical signal molecules called autoinducers (AIs) that increase in concentration as a function of cell density. The most commonly studied AIs belong to one of the following three categories: acylated homoserine lactones, also referred to as AI-1, used by Gram-negative bacteria; peptide signals, used by Gram-positive bacteria; and AI-2, used by both Gram-negative and Gram-positive bacteria. QS can be divided into at least 4 steps: production of AIs by the bacterial cell; release of AIs, either actively or passively, into the surrounding environment; recognition of AIs by specific receptors; and leading to changes in gene regulation once they exceed a threshold concentration. The processes controlled by QS include virulence, competence, conjugation, antibiotic production, motility, sporulation, and biofilm formation.

Interactions and regulation (reference wiring, genes placed by orthology)
* Key: -> activation, -| inhibition, => induced expression, =| repressed expression, --- binding, -+- dissociation, ..> indirect effect, -/- lost interaction, ... state change.
* qseC -> qseB; kdpE; KPK_1243 [glrR] (phosphorylation)
* KPK_1241 [glrK] -> KPK_1243 [glrR] (phosphorylation)
* luxS is linked to R-THMF (relation type not given)
* R-THMF is linked to lsrR (relation type not given)
* lsrR =| lsrA; lsrB; lsrC; lsrD; lsrF; lsrG; lsrK; lsrR
* crp => zur

Genes
* luxS (KPK_1109): S-Ribosylhomocysteinase (LuxS) [K07173; EC 4.4.1.21]
* hfq (KPK_5098): RNA chaperone Hfq [K03666]
* trpE (KPK_3179): anthranilate synthase, component I [K01657; EC 4.1.3.27]
* aroF (KPK_1198): 3-deoxy-7-phosphoheptulonate synthase, Tyr-sensitive [K01626; EC 2.5.1.54]
* aroH (KPK_2156): 3-deoxy-7-phosphoheptulonate synthase, Trp-sensitive [K01626; EC 2.5.1.54]
* aroG (KPK_3811): 3-deoxy-7-phosphoheptulonate synthase, Phe-sensitive [K01626; EC 2.5.1.54]
* qseC (KPK_0681): sensor protein QseC [K07645; EC 2.7.13.3]
* qseB (KPK_0682): transcriptional regulatory protein QseB [K07666]
* KPK_1241: sensor histidine kinase [K07711; EC 2.7.13.3]
* KPK_1243: sigma-54 dependent DNA-binding response regulator [K07715]
* kdpE (KPK_3858): KDP operon transcriptional regulatory protein KdpE [K07667]
* sdiA (KPK_1867): regulatory protein SdiA [K07782]
* lsrB (KPK_0608): autoinducer-2 ABC transporter, periplasmic autoinducer-2-binding protein LsrB [K10555]
* lsrC (KPK_0606): autoinducer-2 ABC transporter, permease protein LsrC [K10556]
* lsrD (KPK_0607): autoinducer-2 ABC transporter, permease protein LsrD [K10557]
* lsrA (KPK_0605): autoinducer-2 ABC transporter, ATP-binding protein LsrA [K10558]
* lsrK (KPK_0603): autoinducer-2 kinase [K11216; EC 2.7.1.189]
* lsrR (KPK_0604): transcriptional repressor LsrR [K11531]
* lsrF (KPK_0609): lsrF protein [K08321; EC 2.3.1.245]
* lsrG (KPK_0610): lsrG protein [K11530; EC 5.3.1.32]
* trbJ (KPK_1290): P-type conjugative transfer protein TrbJ [K20266]
* trbL (KPK_1289): P-type conjugative transfer protein TrbL [K07344]
* KPK_2424: ABC transporter, periplasmic substrate-binding protein [K02055]
* KPK_2427: ABC transporter, permease protein [K02053]
* KPK_5210: ABC transporter, permease protein [K02053]
* KPK_2426: ABC transporter, permease protein [K02054]
* KPK_5211: ABC transporter, permease protein [K02054]
* KPK_2425: ABC transporter, ATP-binding protein [K02052]
* livJ (KPK_0290): high-affinity branched-chain amino acid ABC transporter, periplasmic Leu/Ile/Val-binding protein [K01999]
* livK (KPK_0295): high-affinity branched-chain amino acid ABC transporter, periplasmic leucine-specific-binding protein [K01999]
* KPK_2018: hydrophobic amino acid ABC transporter, periplasmic amino acid-binding protein [K01999]
* KPK_4384: branched-chain amino acid ABC transporter, periplasmic amino acid-binding protein [K01999]
* livH (KPK_0296): high-affinity branched-chain amino acid ABC transporter, permease protein LivH [K01997]
* KPK_2019: hydrophobic amino acid ABC transporter, permease protein [K01997]
* KPK_4385: branched-chain amino acid ABC transporter, permease protein [K01997]
* KPK_2020: hydrophobic amino acid ABC transporter, permease protein [K01998]
* livM (KPK_0297): high-affinity branched-chain amino acid ABC transporter, permease protein LivM [K01998]
* KPK_4386: branched-chain amino acid ABC transporter, permease protein [K01998]
* livG (KPK_0298): high-affinity branched-chain amino acid ABC transporter, ATP-binding protein LivG [K01995]
* KPK_2021: hydrophobic amino acid ABC transporter, ATP-binding protein [K01995]
* KPK_4387: branched-chain amino acid ABC transporter, ATP-binding protein [K01995]
* KPK_2022: hydrophobic amino acid ABC transporter, ATP-binding protein [K01996]
* livF (KPK_0299): high-affinity branched-chain amino acid ABC transporter, ATP-binding protein LivF [K01996]
* KPK_4388: branched-chain amino acid ABC transporter, ATP-binding protein [K01996]
* ahlK (KPK_2642): N-acylhomoserine lactone degredation protein AhlK [K13075; EC 3.1.1.81]
* KPK_1859: transcriptional regulator, LuxR family [K07781]
* fadD (KPK_1971): long-chain-fatty-acid--CoA ligase [K01897; EC 6.2.1.3]
* crp (KPK_0374): catabolite gene activator [K10914]
* zur (KPK_5241): zinc uptake regulation protein [K09823]
* ribA (KPK_3161): GTP cyclohydrolase II [K01497; EC 3.5.4.25]
* ribD (KPK_4318): riboflavin biosynthesis protein RibD [K11752; EC 3.5.4.26, 1.1.1.193]
* KPK_2582: conserved hypothetical protein [K09936]
* KPK_2583: putative membrane protein [K09936]
* KPK_2436: putative membrane protein [K09936]
* KPK_B0073: putative membrane protein [K09936]
* eefC (KPK_0053): multidrug efflux transporter EefC [K18139]
* KPK_2981: efflux transporter, outer membrane factor (OMF) lipoprotein, NodT family [K18139]
* oppA (KPK_2113): oligopeptide ABC transporter, periplasmic oligopeptide-binding protein [K15580]
* mppA (KPK_3103): periplasmic murein peptide-binding protein [K15580]
* KPK_3567: periplasmic oligopeptide-binding protein [K15580]
* oppB (KPK_2114): oligopeptide ABC transporter, permease protein OppB [K15581]
* oppC (KPK_2115): oligopeptide ABC transporter, permease protein OppC [K15582]
* oppD (KPK_2116): oligopeptide ABC transporter, ATP-binding protein OppD [K15583]
* oppF (KPK_2117): oligopeptide ABC transporter, ATP-binding protein OppF [K10823]
* KPK_1627: ABC transporter, periplasmic substrate-binding protein [K02035]
* KPK_2655: peptide ABC transporter, periplasmic peptide-binding protein [K02035]
* KPK_2502: ABC transporter, periplasmic substrate-binding protein [K02035]
* KPK_2318: peptide ABC transporter, periplasmic peptide-binding protein [K02035]
* KPK_4002: ABC transporter, periplasmic substrate-binding protein [K02035]
* KPK_4021: oligopeptide/dipeptide ABC transporter, periplasmic oligopeptide/dipeptide-binding protein [K02035]
* KPK_1628: ABC transporter, permease protein [K02033]
* KPK_2656: peptide ABC transporter, permease protein [K02033]
* KPK_2501: ABC transporter, permease protein [K02033]
* KPK_2317: peptide ABC transporter, permease protein [K02033]
* KPK_4003: ABC transporter, permease protein [K02033]
* KPK_4020: oligopeptide/dipeptide ABC transporter, permease protein [K02033]
* KPK_1629: ABC transporter, permease protein [K02034]
* KPK_2657: peptide ABC transporter, permease protein [K02034]
* KPK_2500: ABC transporter, permease protein [K02034]
* KPK_2316: peptide ABC transporter, permease protein [K02034]
* KPK_4019: oligopeptide/dipeptide ABC transporter, permease protein [K02034]
* KPK_4004: ABC transporter, permease protein [K02034]
* KPK_1630: ABC transporter, ATP-binding protein [K02031]
* KPK_2658: peptide ABC transporter, ATP binding protein [K02031]
* KPK_2499: ABC transporter, ATP-binding protein [K02031]
* KPK_2315: peptide ABC transporter, ATP-binding protein [K02031]
* KPK_4005: ABC transporter, ATP-binding protein [K02031]
* KPK_4017: oligopeptide/dipeptide ABC transporter, ATP-binding protein [K02031]
* KPK_1631: ABC transporter, ATP-binding protein [K02032]
* KPK_2314: peptide ABC transporter, ATP-binding protein [K02032]
* KPK_4006: ABC transporter, ATP-binding protein [K02032]
* KPK_4018: oligopeptide/dipeptide ABC transporter, ATP-binding protein [K02032]
* oxaA (KPK_5565): inner membrane protein OxaA [K03217]
* secE (KPK_5315): preprotein translocase subunit secE [K03073]
* secG (KPK_0536): preprotein translocase, SecG subunit [K03075]
* secY (KPK_0418): preprotein translocase, SecY subunit [K03076]
* yajC (KPK_4326): preprotein translocase, YajC subunit [K03210]
* secA (KPK_4639): preprotein translocase, SecA subunit [K03070; EC 7.4.2.8]
* ftsY (KPK_0283): cell division protein FtsY [K03110]
* secB (KPK_0142): protein-export chaperone SecB [K03071]
* ffh (KPK_1187): signal recognition particle protein [K03106; EC 3.6.5.4]
